Acinetobacter_baumannii_ATCC_17978_SEED_model (yw595/SEED): Pyruvate Alanine Serine Interconversions
Organism: Acinetobacter baumannii ATCC 17978
4 reactions and 3 genes.

1. L-Alanine:3-oxopropanoate aminotransferase (rxn00656), EC 2.6.1.18
   L-Alanine + 3-Oxopropanoate ⇌ Pyruvate + beta-Alanine  (cytosol)
   Genes: peg.2346

2. L-Alanine:3-oxopropanoate aminotransferase (rxn02925), EC 2.6.1.18
   L-Alanine + 3-Oxo-2-methylpropanoate ⇌ Pyruvate + L-3-Amino-isobutyrate  (cytosol)
   Genes: peg.2346

3. D-serine ammonia-lyase (rxn00166), EC 4.3.1.18
   D-Serine → NH3 + Pyruvate  (cytosol)
   Genes: peg.1001

4. L-serine ammonia-lyase (rxn00165), EC 4.3.1.15
   L-Serine → NH3 + Pyruvate  (cytosol)
   Genes: peg.1382